A KEGG organism pathway
Organism: Huiozyma naganishii (Eukaryotes > Fungi > Ascomycetes > Saccharomycetes)
The steps and any description are KEGG's general ones. This genome's genes are matched to them by orthology.

## Reaction sequence 1
(1) Sulfate => Adenylyl sulfate. ATP + Sulfate <=> Diphosphate + Adenylyl sulfate (R00529, EC 2.7.7.4). Catalysed by sulfate adenylyltransferase: KNAG0G00870 (KNAG_0G00870).
(2) Adenylyl sulfate => 3'-Phosphoadenylyl sulfate. ATP + Adenylyl sulfate <=> ADP + 3'-Phosphoadenylyl sulfate (R00509, EC 2.7.1.25). Catalysed by adenylylsulfate kinase: KNAG0A06820 (KNAG_0A06820).
(3) 3'-Phosphoadenylyl sulfate => Sulfite. Thioredoxin + 3'-Phosphoadenylyl sulfate <=> Thioredoxin disulfide + Sulfite + Adenosine 3',5'-bisphosphate (R02021, EC 1.8.4.8). Catalysed by phosphoadenosine phosphosulfate reductase: KNAG0F03790 (KNAG_0F03790).
(4) Sulfite => Hydrogen sulfide. Hydrogen sulfide + 3 NADP+ + 3 H2O <=> Sulfite + 3 NADPH + 3 H+ (R00858, EC 1.8.1.2). Catalysed by sulfite reductase (NADPH) flavoprotein alpha-component: KNAG0L01150 (KNAG_0L01150); sulfite reductase (NADPH) hemoprotein beta-component: KNAG0B06830 (KNAG_0B06830), KNAG0B06860 (KNAG_0B06860).

## Further reactions
- Hydrogen sulfide => L-Cysteine. O-Acetyl-L-serine + Hydrogen sulfide <=> L-Cysteine + Acetate (R00897, EC 2.5.1.47). Catalysed by cysteine synthase: KNAG0D03570 (KNAG_0D03570); O-acetylhomoserine/O-acetylserine sulfhydrylase: KNAG0I02920 (KNAG_0I02920).

The pathway described above: Sulfur cycle - Huiozyma naganishii
KEGG pathway kng01320
Class: Pathway map

## Modules complete in this genome
- Assimilatory sulfate reduction, sulfate => H2S (M00176)
